Path2Models BMID000000140339: Polyketide sugar unit biosynthesis
Organism: Methanohalophilus mahii (strain ATCC 35705 / DSM 5219 / SLP)
1 reaction and 1 gene.
The model assigns no subsystems; reactions are grouped by the KEGG pathway of their KEGG reaction, so a group may be only a fragment of its pathway. Arrows are two-way because the pipeline did not curate directions.

1. dTTP:alpha-D-glucose-1-phosphate thymidylyltransferase, EC 2.7.7.24, 2.7.7.33
   H(+) + diphosphate(3-) + dTDP-alpha-D-glucose ⇌ H(+) + dTTP(3-) + alpha-D-glucose 1-phosphate(2-)  (intracellular)
   Genes: glmU [Mmah_0052]
   KEGG R02328